SRR9222073.asm1 (Gibbons-Lab/2021_microbiome_course_data): Nucleotides
Organism: an organism or community that the file does not name
5 reactions and 2 genes.
The model file names no subsystems; reactions are grouped by the subsystem or pathway that their identifiers have in BiGG, VMH, KEGG or MetaCyc, so a group may be only a fragment of its pathway.

1. Adenylate kinase (d form) (ADKd)
   DAMP + DATP ⇌ 2 DADP  (cytosol)
   Genes: k79_124_56

2. ADPglucose diphosphatase (ADPGLC), EC 3.6.1.13, 3.6.1.21, 3.6.1.9
   ADPglucose + H2O → AMP + D-Glucose 1-phosphate + 2 H+  (cytosol)
   Genes: k79_12_42

3. Adenylate kinase (CPK1)
   CMP + CTP ⇌ 2 CDP  (cytosol)
   Genes: k79_124_56

4. Adenylate kinase (CYTK2_1)
   CTP + DCMP ⇌ CDP + DCDP  (cytosol)
   Genes: k79_124_56

5. Sulfate adenylyltransferase (SADT), EC 2.7.7.4
   ATP + H+ + Sulfate → Adenosine 5'-phosphosulfate + Diphosphate  (cytosol)

Genes: k79_124_56, k79_12_42